Citrate cycle (TCA cycle) in Hydrogenobaculum sp. (strain Y04AAS1)
Subsystem of Path2Models BMID000000140600, a genome-scale metabolic model of Hydrogenobaculum sp. (strain Y04AAS1). It holds 23 reactions and 36 genes.
The model assigns no subsystems; reactions are grouped by the KEGG pathway of their KEGG reaction, so a group may be only a fragment of its pathway. Arrows are two-way because the pipeline did not curate directions.

reaction | equation | compartment | EC | gene rule | PMID
MNXR5404_i: oxalosuccinate carboxy-lyase (2-oxoglutarate-forming) | H(+) + oxalatosuccinate(3-) <=> CO(2) + 2-oxoglutarate | intracellular | 1.1.1.41, 1.1.1.42, 4.1.1.- | HY04AAS1_1432 or MetaCyc_GH30_1480_MONOMER | -
MNXR3972_i: 2-oxoglutarate:ferredoxin oxidoreductase (decarboxylating) | 2 H(+) + CO(2) + 2 reduced ferredoxin + succinyl-CoA(5-) <=> CoA + 2 oxidized ferredoxin + 2-oxoglutarate | intracellular | 1.2.7.3 | HY04AAS1_0082 or HY04AAS1_0537 or HY04AAS1_1436 or HY04AAS1_1437 or HY04AAS1_0328 or HY04AAS1_1240 | -
MNXR31728_i: Isocitrate:NAD+ oxidoreductase (decarboxylating) | NAD(+) + isocitrate(3-) <=> NADH(2-) + CO(2) + 2-oxoglutarate | intracellular | 1.1.1.286, 1.1.1.41 | HY04AAS1_1432 | -
MNXR59171_i: R00621 | 2 H(+) + 2-oxoglutarate + Thiamine diphosphate <=> CO(2) + 3-Carboxy-1-hydroxypropyl-ThPP | intracellular | 1.2.4.2 | HY04AAS1_0082 or HY04AAS1_0328 or HY04AAS1_0537 or HY04AAS1_1240 or HY04AAS1_1436 or HY04AAS1_1437 | -
MNXR59473_i: R03316 | [Dihydrolipoyllysine-residue succinyltransferase] S-succinyldihydrolipoyllysine + Thiamine diphosphate <=> 3-Carboxy-1-hydroxypropyl-ThPP + Enzyme N6-(lipoyl)lysine | intracellular | 1.2.4.2 | HY04AAS1_0082 or HY04AAS1_0328 or HY04AAS1_0537 or HY04AAS1_1240 or HY04AAS1_1436 or HY04AAS1_1437 | -
MNXR60456_i: enzyme N6-(dihydrolipoyl)lysine:NAD+ oxidoreductase | H(+) + NADH(2-) + Enzyme N6-(lipoyl)lysine <=> dihydrolipoylprotein + NAD(+) | intracellular | 1.8.1.4 | HY04AAS1_0328 or HY04AAS1_1240 or HY04AAS1_0082 or HY04AAS1_0537 or HY04AAS1_1436 or HY04AAS1_1437 or HY04AAS1_0040 or HY04AAS1_0041 or HY04AAS1_0042 or HY04AAS1_1635 or HY04AAS1_1636 or HY04AAS1_1637 | -
MNXR15076_i: succinyl-CoA:enzyme N6-(dihydrolipoyl)lysine S-succinyltransferase | dihydrolipoylprotein + succinyl-CoA(5-) <=> CoA + [Dihydrolipoyllysine-residue succinyltransferase] S-succinyldihydrolipoyllysine | intracellular | 2.3.1.61 | HY04AAS1_0082 or HY04AAS1_0328 or HY04AAS1_0537 or HY04AAS1_1240 or HY04AAS1_1436 or HY04AAS1_1437 | -
MNXR15075_i: acetyl-CoA:enzyme N6-(dihydrolipoyl)lysine S-acetyltransferase | dihydrolipoylprotein + acetyl-CoA(4-) <=> CoA + [Dihydrolipoyllysine-residue acetyltransferase] S-acetyldihydrolipoyllysine | intracellular | 2.3.1.12 | HY04AAS1_0328 or HY04AAS1_1240 or HY04AAS1_0040 or HY04AAS1_0041 or HY04AAS1_0042 or HY04AAS1_1635 or HY04AAS1_1636 or HY04AAS1_1637 | -
MNXR59470_i: R03270 | H(+) + [Dihydrolipoyllysine-residue acetyltransferase] S-acetyldihydrolipoyllysine + Thiamine diphosphate <=> 2-Hydroxyethyl-ThPP + Enzyme N6-(lipoyl)lysine | intracellular | 1.2.4.1 | HY04AAS1_0328 or HY04AAS1_1240 or HY04AAS1_0040 or HY04AAS1_0041 or HY04AAS1_0042 or HY04AAS1_1635 or HY04AAS1_1636 or HY04AAS1_1637 | -
MNXR59103_i: pyruvate:thiamin diphosphate acetaldehydetransferase (decarboxylating) | H(+) + H(+) + pyruvate + Thiamine diphosphate <=> CO(2) + 2-Hydroxyethyl-ThPP | intracellular | 1.2.4.1, 2.2.1.6, 4.1.1.1 | HY04AAS1_1202 or HY04AAS1_1203 or HY04AAS1_0328 or HY04AAS1_1240 or HY04AAS1_0040 or HY04AAS1_0041 or HY04AAS1_0042 or HY04AAS1_1635 or HY04AAS1_1636 or HY04AAS1_1637 | -
MNXR56605_i: pyruvate:ferredoxin 2-oxidoreductase (CoA-acetylating) | H(+) + CO(2) + reduced ferredoxin + acetyl-CoA(4-) <=> CoA + oxidized ferredoxin + pyruvate | intracellular | 1.2.7.-, 1.2.7.1 | HY04AAS1_0040 or HY04AAS1_0041 or HY04AAS1_0042 or HY04AAS1_1635 or HY04AAS1_1636 or HY04AAS1_1637 or HY04AAS1_0328 or HY04AAS1_1240 or MetaCyc_GH30_43_MONOMER or MetaCyc_GH30_555_MONOMER or MetaCyc_GH30_1485_MONOMER or MetaCyc_GH30_1691_MONOMER | -
MNXR4112_i: Pyruvate:carbon-dioxide ligase (ADP-forming) | pyruvate + ATP + bicarbonate <=> H(+) + oxaloacetate + ADP + phosphate | intracellular | 6.4.1.1 | HY04AAS1_0631 or HY04AAS1_0779 or HY04AAS1_1434 or HY04AAS1_1435 | -
MNXR3464_i: (S)-malate:NAD+ oxidoreductase | H(+) + NADH(2-) + oxaloacetate <=> NAD(+) + (S)-malate | intracellular | 1.1.1.299, 1.1.1.37, 1.1.1.38 | HY04AAS1_0605 or MetaCyc_GH30_200_MONOMER | -
MNXR2338_i: (S)-malate hydro-lyase (fumarate-forming) | H2O + fumarate(2-) <=> (S)-malate | intracellular | 4.2.1.2 | HY04AAS1_0494 or MetaCyc_GH30_511_MONOMER | -
MNXR4383_i: ATP:oxaloacetate carboxy-lyase (transphosphorylating;phosphoenolpyruvate-forming) | CO(2) + ADP + phosphoenolpyruvate <=> ATP + oxaloacetate | intracellular | 4.1.1.49 | - | -
MNXR1298_i: acetyl-CoA:oxaloacetate C-acetyltransferase (thioester-hydrolysing) | H2O + acetyl-CoA(4-) + oxaloacetate <=> H(+) + CoA + citrate | intracellular | 2.3.3.1, 2.3.3.3, 4.1.3.7 | MetaCyc_GH30_1426_MONOMER | -
MNXR443_i: citrate hydro-lyase (cis-aconitate-forming) | H2O + cis-aconitate(3-) <=> citrate | intracellular | 4.2.1.3, 4.2.1.4 | HY04AAS1_0606 or MetaCyc_GH30_624_MONOMER | -
MNXR35657_i: Isocitrate:NADP+ oxidoreductase | H(+) + oxalatosuccinate(3-) + NADPH <=> NADP(+) + isocitrate(3-) | intracellular | 1.1.1.42 | HY04AAS1_1432 | -
MNXR30609_i: isocitrate hydro-lyase (cis-aconitate-forming) | H2O + cis-aconitate(3-) <=> isocitrate(3-) | intracellular | 4.2.1.3 | HY04AAS1_0606 | -
MNXR4958_i: Succinate:CoA ligase (ADP-forming) | ADP + phosphate + succinyl-CoA(5-) <=> CoA + succinate(2-) + ATP | intracellular | 6.2.1.4, 6.2.1.5 | HY04AAS1_0924 or HY04AAS1_0925 | -
MNXR55927_i: Succinate:CoA ligase (GDP-forming) | H(+) + CoA + succinate(2-) + GTP <=> GDP(2-) + phosphate + succinyl-CoA(5-) | intracellular | 6.2.1.4 | HY04AAS1_0924 or HY04AAS1_0925 | -
MNXR59181_i: Succinate:CoA ligase (IDP-forming) | H(+) + phosphate + IDP + succinyl-CoA(5-) <=> CoA + succinate(2-) + ITP(3-) | intracellular | 6.2.1.4 | HY04AAS1_0924 or HY04AAS1_0925 | -
MNXR35686_i: Succinate:ubiquinone oxidoreductase | succinate(2-) + Ubiquinone <=> Ubiquinol + fumarate(2-) | intracellular | 1.3.5.1 | HY04AAS1_0305 or HY04AAS1_0635 or HY04AAS1_0741 | -